AGORA2 Bilophila sp 4 1 30: Exchange/demand reaction
Organism: Bilophila sp 4 1 30
114 reactions and 104 genes.

1. Demand for ATP, Cytosolic (DM_atp_c_)
   ATP + Water → ADP + proton + hydrogenphosphate  (cytosol)
   MetaNetX MNXR892

2. DNA replication (dreplication)
   → DNA replication  (cytosol)
   Genes: (HMPREF0178_RS17170 or HMPREF0178_RS10810) and unknown gene and HMPREF0178_RS11740 and unknown genes and HMPREF0178_RS01420 and unknown gene and (HMPREF0178_RS18595 or HMPREF0178_RS08630) and (HMPREF0178_RS01900 or HMPREF0178_RS19650) and unknown gene and (HMPREF0178_RS19600 or HMPREF0178_RS12460 or HMPREF0178_RS00760) and unknown gene and HMPREF0178_RS08615 and unknown genes and HMPREF0178_RS08610 and HMPREF0178_RS16815 and (HMPREF0178_RS16450 or HMPREF0178_RS04910) and HMPREF0178_RS08625

3. Protein biosynthesis (pbiosynthesis)
   → Protein biosynthesis  (cytosol)
   Genes: HMPREF0178_RS07090 and HMPREF0178_RS10060 and HMPREF0178_RS06955 and HMPREF0178_RS18860 and HMPREF0178_RS06920 and HMPREF0178_RS07195 and HMPREF0178_RS06880 and HMPREF0178_RS02260 and HMPREF0178_RS06915 and HMPREF0178_RS05935 and HMPREF0178_RS06900 and HMPREF0178_RS06840 and HMPREF0178_RS04815 and HMPREF0178_RS06850 and HMPREF0178_RS06845 and HMPREF0178_RS03290 and HMPREF0178_RS16205 and HMPREF0178_RS05940 and HMPREF0178_RS06930 and unknown gene and HMPREF0178_RS06830 and HMPREF0178_RS16180 and HMPREF0178_RS17390 and HMPREF0178_RS05595 and HMPREF0178_RS05930 and HMPREF0178_RS06890 and HMPREF0178_RS09660 and HMPREF0178_RS06960 and HMPREF0178_RS10680 and HMPREF0178_RS07690 and HMPREF0178_RS06870 and HMPREF0178_RS06895 and HMPREF0178_RS18990 and HMPREF0178_RS06905 and HMPREF0178_RS06865 and HMPREF0178_RS11555 and HMPREF0178_RS05760 and HMPREF0178_RS07170 and HMPREF0178_RS06950 and HMPREF0178_RS10960 and HMPREF0178_RS06965 and HMPREF0178_RS01465 and HMPREF0178_RS06925 and HMPREF0178_RS07085 and HMPREF0178_RS17380 and HMPREF0178_RS03640 and HMPREF0178_RS06875 and unknown gene and HMPREF0178_RS11630 and HMPREF0178_RS09730 and HMPREF0178_RS11520 and HMPREF0178_RS18930 and HMPREF0178_RS01470 and HMPREF0178_RS06940 and HMPREF0178_RS11880 and HMPREF0178_RS08730 and HMPREF0178_RS06945 and HMPREF0178_RS06885 and HMPREF0178_RS10795 and HMPREF0178_RS17395 and HMPREF0178_RS03970 and HMPREF0178_RS06910 and HMPREF0178_RS08725 and HMPREF0178_RS19320 and HMPREF0178_RS19505 and HMPREF0178_RS06935 and HMPREF0178_RS06055 and HMPREF0178_RS19325 and HMPREF0178_RS11560 and HMPREF0178_RS07205 and HMPREF0178_RS16175 and HMPREF0178_RS20915 and HMPREF0178_RS07200 and HMPREF0178_RS01460 and HMPREF0178_RS04410 and HMPREF0178_RS10910 and HMPREF0178_RS10955

4. RNA transcription (rtranscription)
   → RNA transcription  (cytosol)
   Genes: HMPREF0178_RS21000 and HMPREF0178_RS07225 and HMPREF0178_RS07220 and HMPREF0178_RS06750 and HMPREF0178_RS10815 and HMPREF0178_RS06835 and HMPREF0178_RS03665 and unknown gene and HMPREF0178_RS10760 and unknown gene and (HMPREF0178_RS04935 or HMPREF0178_RS11800) and HMPREF0178_RS04460 and HMPREF0178_RS16200

Boundary reactions, cytosol, leaves the system: 4-Hydroxy-benzyl alcohol.

Boundary reactions, extracellular space, both ways: meso-2,6-Diaminoheptanedioate; (3,4-dihydroxyphenyl)acetate; 3-Hydroxyphenylacetate; 4-hydroxybenzoate; L-cysteate(1-); Acetate; Acetaldehyde; L-alanyl-L-aspartate; L-alanyl-L-glutamine; L-alanyl-L-glutamate; L-alanylglycine; L-alanyl-L-histidine; L-alanyl-L-leucine; L-alanyl-L-threonine; L-arabinose; L-arginine; L-asparagine; butanesulfonate; calcium(2+); Cadmium; cellobiose; L-cysteinylglycine; Choline; Citrate; Chloride; Carbon dioxide; Co2+; Cu2+; 2-deoxy-D-ribose; ethanesulfonate; Ethanol; Fe2+; Fe3+; Folate; Formate; Fumarate; D-glucose; L-glutamine; L-glutamate; Glycine; Glycyl-L-asparagine; Glycyl-L-aspartate; glycine betaine; Glycerol 3-phosphate; Gly-Cys; Glycyl-L-glutamine; Glycyl-L-glutamate; Glycylleucine; Glycyl-L-methionine; Glycylphenylalanine; Glycylproline; Glycyl-L-tyrosine; proton; Water; hexanesulfonate; Hg2+; Hypoxanthine; L-isoleucine; Isethionic acid; potassium; L-lactate; L-leucine; L-lysine; Maltose; D-Methionine; L-methionine; L-methionyl-L-alanine; L-methionine-R-sulfoxide; L-Methionine Sulfoxide; magnesium; Mn2+; 3-(n-Morpholino)Propanesulfonic Acid; Menaquinone 7; methanesulfonate; Sodium; Nicotinate; Ammonium; O2; octadecanoate (n-C18:0); Ornithine; Lead; L-phenylalanine; Protoheme; hydrogenphosphate; (R)-Pantothenate; Diphosphate; L-proline; Putrescine; R406; R788 (Fostamatinib); D-ribose; Riboflavin; L-serine; Siroheme; sulfate; Spermidine; Succinate; sulfoacetate; Taurine; Thymidine; L-tryptophan; tetradecanoate (n-C14:0); L-tyrosine; uracil; Urea; L-valine; aldehydo-D-xylose; Zinc.

Boundary reactions, cytosol, both ways: Produced biomass.

Genes: HMPREF0178_RS17170, HMPREF0178_RS10810, HMPREF0178_RS11740, HMPREF0178_RS01420, HMPREF0178_RS18595, HMPREF0178_RS08630, HMPREF0178_RS01900, HMPREF0178_RS19650, HMPREF0178_RS19600, HMPREF0178_RS12460, HMPREF0178_RS00760, HMPREF0178_RS08615, HMPREF0178_RS08610, HMPREF0178_RS16815, HMPREF0178_RS16450, HMPREF0178_RS04910, HMPREF0178_RS08625, HMPREF0178_RS07090, HMPREF0178_RS10060, HMPREF0178_RS06955, HMPREF0178_RS18860, HMPREF0178_RS06920, HMPREF0178_RS07195, HMPREF0178_RS06880, HMPREF0178_RS02260, HMPREF0178_RS06915, HMPREF0178_RS05935, HMPREF0178_RS06900, HMPREF0178_RS06840, HMPREF0178_RS04815, HMPREF0178_RS06850, HMPREF0178_RS06845, HMPREF0178_RS03290, HMPREF0178_RS16205, HMPREF0178_RS05940, HMPREF0178_RS06930, HMPREF0178_RS06830, HMPREF0178_RS16180, HMPREF0178_RS17390, HMPREF0178_RS05595, HMPREF0178_RS05930, HMPREF0178_RS06890, HMPREF0178_RS09660, HMPREF0178_RS06960, HMPREF0178_RS10680, HMPREF0178_RS07690, HMPREF0178_RS06870, HMPREF0178_RS06895, HMPREF0178_RS18990, HMPREF0178_RS06905, HMPREF0178_RS06865, HMPREF0178_RS11555, HMPREF0178_RS05760, HMPREF0178_RS07170, HMPREF0178_RS06950, HMPREF0178_RS10960, HMPREF0178_RS06965, HMPREF0178_RS01465, HMPREF0178_RS06925, HMPREF0178_RS07085, HMPREF0178_RS17380, HMPREF0178_RS03640, HMPREF0178_RS06875, HMPREF0178_RS11630, HMPREF0178_RS09730, HMPREF0178_RS11520, HMPREF0178_RS18930, HMPREF0178_RS01470, HMPREF0178_RS06940, HMPREF0178_RS11880, HMPREF0178_RS08730, HMPREF0178_RS06945, HMPREF0178_RS06885, HMPREF0178_RS10795, HMPREF0178_RS17395, HMPREF0178_RS03970, HMPREF0178_RS06910, HMPREF0178_RS08725, HMPREF0178_RS19320, HMPREF0178_RS19505, HMPREF0178_RS06935, HMPREF0178_RS06055, HMPREF0178_RS19325, HMPREF0178_RS11560, HMPREF0178_RS07205, HMPREF0178_RS16175, HMPREF0178_RS20915, HMPREF0178_RS07200, HMPREF0178_RS01460, HMPREF0178_RS04410, HMPREF0178_RS10910, HMPREF0178_RS10955, HMPREF0178_RS21000, HMPREF0178_RS07225, HMPREF0178_RS07220, HMPREF0178_RS06750, HMPREF0178_RS10815, HMPREF0178_RS06835, HMPREF0178_RS03665, HMPREF0178_RS10760, HMPREF0178_RS04935, HMPREF0178_RS11800, HMPREF0178_RS04460, HMPREF0178_RS16200